A KEGG organism pathway
Organism: Blattabacterium sp. (Nauphoeta cinerea) (Prokaryotes > Bacteria > Bacteroidota > Blattabacterium)
Genes are placed on KEGG's reference pathway by orthology. The organism may not use every step.

## Genes
* K645_741: Cysteine desulfurase [K04487; EC 2.8.1.7]
* K645_2626: tRNA-specific 2-thiouridylase mnmA [K00566; EC 2.8.1.13]

The pathway described above: Sulfur relay system - Blattabacterium sp. (Nauphoeta cinerea)
KEGG pathway blu04122
Class: Genetic Information Processing > Folding, sorting and degradation

Ubiquitin and ubiquitin-like proteins (Ubls) are signalling messengers that control many cellular functions, such as cell proliferation, apoptosis, and DNA repair. It is suggested that Ub-protein modification evolved from prokaryotic sulfurtransfer systems. Molybdenum cofactor (Moco) and thiamin are sulfur-containing cofactors whose biosynthesis includes a key sulfur transfer step that uses unique sulfur carrier proteins, MoaD and ThiS. Ubiquitin, MoaD, and ThiS are all structurally related proteins whose C-termini are activated through adenylation by homologous E1-like enzymes. s2T biosynthesis may share similar chemistry with Moco and thiamin synthesis. In Saccharomyces cerevisiae, Urm1 and Uba4 function as part of a ubl protein conjugation system, though they have sequence homology to bacterial sulfur-transfer enzymes and the ability to function in sulfur transfer.
